Path2Models BMID000000141865: Amino sugar and nucleotide sugar metabolism
Organism: Hahella chejuensis (strain KCTC 2396)
38 reactions and 59 genes.
The model assigns no subsystems; reactions are grouped by the KEGG pathway of their KEGG reaction, so a group may be only a fragment of its pathway. Arrows are two-way because the pipeline did not curate directions.

reaction | equation | compartment | EC | gene rule | PMID
UDP-glucose 4-epimerase | UDP-D-glucose(2-) <-> UDP-alpha-D-galactose | intracellular | 5.1.3.2 | HCH_02234 or HCH_02751 or HCH_04939 or MetaCyc_GHAL_4756_MONOMER | -
UDP-glucose:alpha-D-galactose-1-phosphate uridylyltransferase | alpha-D-galactose 1-phosphate(2-) + UDP-D-glucose(2-) <-> alpha-D-glucose 1-phosphate(2-) + UDP-alpha-D-galactose | intracellular | 2.7.7.12 | - | -
alpha-D-Glucose 1-phosphate 1,6-phosphomutase | alpha-D-glucose 6-phosphate(2-) <-> alpha-D-glucose 1-phosphate(2-) | intracellular | 5.4.2.10, 5.4.2.2, 5.4.2.5, 5.4.2.6, 5.4.2.8 | HCH_01025 or HCH_06439 or MetaCyc_GHAL_986_MONOMER | -
UTP:alpha-D-glucose-1-phosphate uridylyltransferase | H(+) + diphosphate(3-) + UDP-D-glucose(2-) <-> H(+) + UTP (3-) + alpha-D-glucose 1-phosphate(2-) | intracellular | 2.7.7.9 | HCH_04897 or MetaCyc_GHAL_4713_MONOMER | -
UTP:N-acetyl-alpha-D-glucosamine-1-phosphate uridylyltransferase | H(+) + diphosphate(3-) + UDP-N-acetyl-alpha-D-glucosamine(2-) <-> H(+) + UTP (3-) + N-acetyl-alpha-D-glucosamine 1-phosphate(2-) | intracellular | 2.7.7.23 | HCH_07069 or MetaCyc_GHAL_6838_MONOMER | -
Acetyl-CoA:D-glucosamine-1-phosphate N-acetyltransferase | H(+) + CoA + N-acetyl-alpha-D-glucosamine 1-phosphate(2-) <-> acetyl-CoA(4-) + alpha-D-glucosamine 1-phosphate(1-) | intracellular | 2.3.1.157 | HCH_07069 or MetaCyc_GHAL_6838_MONOMER | -
acetyl-CoA:D-glucosamine-6-phosphate N-acetyltransferase | H(+) + CoA + N-acetyl-D-glucosamine 6-phosphate <-> acetyl-CoA(4-) + 2-ammonio-2-deoxy-D-glucopyranose 6-phosphate(1-) | intracellular | 2.3.1.4 | HCH_06986 | -
L-glutamine:D-fructose-6-phosphate isomerase (deaminating) | L-glutamine zwitterion + beta-D-fructofuranose 6-phosphate(2-) <-> 2-ammonio-2-deoxy-D-glucopyranose 6-phosphate(1-) + L-glutamate | intracellular | 2.6.1.16 | HCH_07068 or HCH_00109 or HCH_06886 or HCH_06984 or MetaCyc_GHAL_6837_MONOMER | -
D-glucosamine-6-phosphate aminohydrolase (ketol isomerizing) | H2O + 2-ammonio-2-deoxy-D-glucopyranose 6-phosphate(1-) <-> NH4(+) + beta-D-fructofuranose 6-phosphate(2-) | intracellular | 3.5.99.6 | HCH_06984 or HCH_00109 or HCH_06886 or HCH_07068 or MetaCyc_GHAL_6755_MONOMER | -
alpha-D-Glucose 6-phosphate ketol-isomerase | beta-D-fructofuranose 6-phosphate(2-) <-> alpha-D-glucose 6-phosphate(2-) | intracellular | 5.3.1.9 | HCH_06266 or MetaCyc_GHAL_6067_MONOMER | -
ATP:alpha-D-glucose 6-phosphotransferase | H(+) + alpha-D-glucose 6-phosphate(2-) + ADP <-> ATP + alpha-D-glucose | intracellular | 2.7.1.1, 2.7.1.2 | HCH_00434 | -
Polyphosphate:D-glucose 6-phosphotransferase | an oligophosphate + alpha-D-glucose <-> an oligophosphate + alpha-D-glucose 6-phosphate(2-) | intracellular | 2.7.1.63 | HCH_00434 | -
ATP:D-fructose 6-phosphotransferase | H(+) + ADP + beta-D-fructofuranose 6-phosphate(2-) <-> beta-D-fructofuranose + ATP | intracellular | 2.7.1.1, 2.7.1.4 | HCH_06077 | -
D-mannose-6-phosphate aldose-ketose-isomerase | beta-D-fructofuranose 6-phosphate(2-) <-> D-mannopyranose 6-phosphate(2-) | intracellular | 5.3.1.8 | HCH_02412 or MetaCyc_GHAL_801_MONOMER or MetaCyc_GHAL_2191_MONOMER or MetaCyc_GHAL_2329_MONOMER or MetaCyc_GHAL_3141_MONOMER or MetaCyc_GHAL_4242_MONOMER | -
D-mannose 6-phosphate 1,6-phosphomutase | alpha-D-mannose 1-phosphate(2-) <-> D-mannopyranose 6-phosphate(2-) | intracellular | 5.4.2.8 | HCH_01025 or HCH_06439 or MetaCyc_GHAL_986_MONOMER or MetaCyc_GHAL_6239_MONOMER | -
N-Acetyl-D-glucosamine-6-phosphate amidohydrolase | H2O + N-acetyl-D-glucosamine 6-phosphate <-> acetate + 2-ammonio-2-deoxy-D-glucopyranose 6-phosphate(1-) | intracellular | 3.5.1.25 | HCH_06986 or MetaCyc_GHAL_6757_MONOMER | -
Chitin amidohydrolase | H2O + chitin <-> acetate + chitosan | intracellular | 3.5.1.41 | MetaCyc_GHAL_2099_MONOMER or MetaCyc_GHAL_2616_MONOMER or MetaCyc_GHAL_2636_MONOMER or MetaCyc_GHAL_5389_MONOMER | -
D-Glucosamine 1-phosphate 1,6-phosphomutase | alpha-D-glucosamine 1-phosphate(1-) <-> 2-ammonio-2-deoxy-D-glucopyranose 6-phosphate(1-) | intracellular | 5.4.2.10, 5.4.2.2 | HCH_01234 or MetaCyc_GHAL_1184_MONOMER | -
UDP-glucuronate 4-epimerase | UDP-alpha-D-galacturonate <-> UDP-alpha-D-glucuronate(3-) | intracellular | 5.1.3.6 | HCH_04902 | -
UDP-glucose:NAD+ 6-oxidoreductase | H2O + UDP-D-glucose(2-) + 2 NAD(+) <-> 3 H(+) + 2 NADH(2-) + UDP-alpha-D-glucuronate(3-) | intracellular | 1.1.1.22 | HCH_04682 or HCH_04938 or MetaCyc_GHAL_4503_MONOMER or MetaCyc_GHAL_4755_MONOMER | -
UDP-N-acetylmuramate:NADP+ oxidoreductase | H(+) + NADH(2-) + UDP-N-acetyl-3-O-(1-carboxylatovinyl)-alpha-D-glucosamine <-> UDP-N-acetyl-alpha-D-muramate + NAD(+) | intracellular | 1.1.1.158 | HCH_02708 | -
R06894 | H2O + 2 NAD(+) + UDP-N-acetyl-alpha-D-galactosamine <-> 2 H(+) + H(+) + 2 NADH(2-) + UDP-N-2-acetamido-2-deoxy-alpha-D-glucuronate | intracellular | 1.1.1.- | HCH_02713 | -
CDP-4-dehydro-3,6-dideoxy-D-glucose:NAD+ 3-oxydoreductase | H(+) + NADH(2-) + CDP-4-dehydro-6-deoxy-D-glucose(2-) <-> CDP-4-dehydro-3,6-dideoxy-D-glucose(2-) + H2O + NAD(+) | intracellular | 1.17.1.1 | HCH_00287 | -
CDP-4-dehydro-3,6-dideoxy-D-glucose:NADP+ 3-oxydoreductase | H(+) + CDP-4-dehydro-6-deoxy-D-glucose(2-) + NADPH <-> CDP-4-dehydro-3,6-dideoxy-D-glucose(2-) + H2O + NADP(+) | intracellular | 1.17.1.1 | HCH_00287 | -
UDP-N-acetylmuramate:NADP+ oxidoreductase | H(+) + UDP-N-acetyl-3-O-(1-carboxylatovinyl)-alpha-D-glucosamine + NADPH <-> NADP(+) + UDP-N-acetyl-alpha-D-muramate | intracellular | 1.1.1.158 | HCH_02708 or MetaCyc_GHAL_2605_MONOMER | -
Phosphoenolpyruvate:UDP-N-acetyl-D-glucosamine 1-carboxyvinyl-transferase | UDP-N-acetyl-alpha-D-glucosamine(2-) + phosphoenolpyruvate <-> UDP-N-acetyl-3-O-(1-carboxylatovinyl)-alpha-D-glucosamine + phosphate | intracellular | 2.5.1.7 | HCH_05307 or MetaCyc_GHAL_5114_MONOMER | -
chitobiose N-acetylglucosaminohydrolase | N,N'-diacetylchitobiose + H2O <-> 2 N-acetyl-D-glucosamine | intracellular | 3.2.1.52 | HCH_02679 or HCH_04791 or MetaCyc_GHAL_4609_MONOMER | -
D-Mannitol:NAD+ 2-oxidoreductase | H2O + chitin <-> N-acetyl-D-glucosamine + chitin | intracellular | 3.2.1.14 | HCH_00869 or HCH_01137 or HCH_04793 | -
[1,4-(N-Acetyl-beta-D-glucosaminyl)]n glycanohydrolase | H2O + chitin <-> N-acetyl-D-glucosaminide + chitin | intracellular | 3.2.1.14 | HCH_00869 or HCH_01137 or HCH_04793 | -
phosphoenolpyruvate:N-acetyl-D-mannosamine-6-phosphate C-(1-carboxyvinyl)transferase (phosphate-hydrolysing, 2-carboxy-2-oxoethyl-forming) | N-acetyl-D-mannosamine-6-phosphate + H2O + phosphoenolpyruvate <-> N-acetylneuraminate-9-phosphate + phosphate | intracellular | 2.5.1.56, 2.5.1.57 | HCH_04835 or HCH_05266 or MetaCyc_GHAL_4653_MONOMER or MetaCyc_GHAL_5074_MONOMER | -
N-acetylmuramate 6-phosphate hydro-lyase (N-acetyl-D-glucosamine 6-phosphate forming) | (R)-lactate + N-acetyl-D-glucosamine 6-phosphate <-> N-acetyl-beta-muramate 6-phosphate + H2O | intracellular | 4.2.1.126 | - | -
UDP-N-acetyl-D-glucosamine 2-epimerase | H2O + UDP-N-acetyl-alpha-D-glucosamine(2-) <-> H(+) + UDP + N-acetyl-alpha-D-mannosamine | intracellular | 3.2.1.-, 3.2.1.183, 5.1.3.14 | MetaCyc_GHAL_4654_MONOMER | -
phosphoenolpyruvate:N-acetyl-D-mannosamine C-(1-carboxyvinyl)transferase (phosphate-hydrolysing, 2-carboxy-2-oxoethyl-forming) | H2O + N-acetyl-alpha-D-mannosamine + phosphoenolpyruvate <-> N-acetylneuraminate + phosphate | intracellular | 2.5.1.56, 4.1.3.19 | HCH_04835 or HCH_05266 | -
CTP:N-acetylneuraminate cytidylyltransferase | H(+) + diphosphate(3-) + CMP-N-acetyl-beta-neuraminate <-> N-acetylneuraminate + CTP(3-) | intracellular | 2.7.7.43 | HCH_04832 | -
CTP:N-glycoloylneuraminate cytidylyltransferase | H(+) + diphosphate(3-) + CMP-N-glycoloyl-beta-neuraminate(2-) <-> N-glycoloylneuraminate + CTP(3-) | intracellular | 2.7.7.43 | HCH_04832 | -
UDP-N-acetyl-D-glucosamine 2-epimerase | UDP-N-acetyl-alpha-D-glucosamine(2-) <-> UDP-N-acetyl-alpha-D-mannosamine | intracellular | 5.1.3.14 | MetaCyc_GHAL_4654_MONOMER | -
GTP:alpha-D-mannose-1-phosphate guanylyltransferase | H(+) + GTP + alpha-D-mannose 1-phosphate(2-) <-> diphosphate(3-) + GDP-alpha-D-mannose | intracellular | 2.7.7.13 | HCH_02412 or MetaCyc_GHAL_2329_MONOMER | -
GDP:D-mannose-1-phosphate guanylyltransferase | H(+) + GDP-alpha-D-mannose + phosphate <-> H(+) + GDP(2-) + alpha-D-mannose 1-phosphate(2-) | intracellular | 2.7.7.22 | HCH_02412 or MetaCyc_GHAL_2329_MONOMER | -